Lactobacillus satsumensis DSM 16230 = JCM 12392 (Tjmoutinho/Lactobacillus): Valine, leucine and isoleucine biosynthesis
Organism: Liquorilactobacillus satsumensis DSM 16230 = JCM 12392
7 reactions and 6 genes.
The model file names no subsystems; reactions are grouped by the subsystem or pathway that their identifiers have in BiGG, VMH, KEGG or MetaCyc, so a group may be only a fragment of its pathway.

- H2O + Acetyl-CoA + 3-Methyl-2-oxobutanoate -> CoA + H+ + 2-Isopropylmalate in the cytosol. acetyl-CoA:3-methyl-2-oxobutanoate C-acetyltransferase (thioester-hydrolysing, carboxymethyl-forming) (EC 2.3.3.13, 4.1.3.12), encoded by 1423801_._3_._peg_._1889 or 1423801_._3_._peg_._1890.
- 2-Isopropylmalate <-> H2O + 2-Isopropylmaleate in the cytosol. 2-Isopropylmalate hydro-lyase (EC 4.2.1.33), encoded by 1423801_._3_._peg_._1886 or 1423801_._3_._peg_._1887 or (1423801_._3_._peg_._1886 and 1423801_._3_._peg_._1887).
- 3-Isopropylmalate <-> H2O + 2-Isopropylmaleate in the cytosol. 3-Isopropylmalate hydro-lyase (EC 4.2.1.33), encoded by 1423801_._3_._peg_._1886 or 1423801_._3_._peg_._1887 or (1423801_._3_._peg_._1886 and 1423801_._3_._peg_._1887).
- NAD + 3-Isopropylmalate <-> NADH + H+ + 2-isopropyl-3-oxosuccinate in the cytosol. 3-Isopropylmalate:NAD+ oxidoreductase (EC 1.1.1.85), encoded by 1423801_._3_._peg_._1888 or 1423801_._3_._peg_._1888.
- H+ + 2-isopropyl-3-oxosuccinate -> CO2 + 4MOP in the cytosol. 2-Oxo-4-methyl-3-carboxypentanoate decarboxylation, encoded by 1423801_._3_._peg_._1888.
- 2,3-Dihydroxy-3-methylvalerate -> H2O + 3MOP in the cytosol. (R)-2,3-Dihydroxy-3-methylpentanoate hydro-lyase (EC 4.2.1.9), encoded by 1423801_._3_._peg_._74.
- NADH + CO2 + 2-Oxobutyrate <-> NAD + D-erythro-3-Methylmalate in the cytosol. (2R,3S)-3-methylmalate:NAD+ oxidoreductase (EC 1.1.1.85), encoded by 1423801_._3_._peg_._1888.